AGORA 1.03 Capnocytophaga ochracea DSM 7271: genome-scale metabolic model of Capnocytophaga ochracea DSM 7271
AGORA reconstructs the metabolism of human gut microbes semi-automatically (Magnusdottir et al. 2017, PMID 27893703).

The model has 1045 reactions, 952 metabolites and 512 genes. Metabolites by compartment: cytosol 859, extracellular space 93.

Subsystems (reactions, genes):
- Glycerophospholipid metabolism: 120, 14
- Fatty acid synthesis: 109, 15
- Exchange/demand reaction: 101, 96
- Transport, extracellular: 91, 19
- Nucleotide interconversion: 65, 27
- Folate metabolism: 30, 18
- Lipopolysaccharide biosynthesis: 30, 13
- Cell wall biosynthesis: 27, 14
- Glycolysis/gluconeogenesis: 25, 27
- Pyrimidine synthesis: 24, 14
- Valine, leucine, and isoleucine metabolism: 22, 8
- Citric acid cycle: 20, 17
- Methionine and cysteine metabolism: 19, 17
- Peptide metabolism: 18, 2
- Starch and sucrose metabolism: 16, 9
- Vitamin B2 metabolism: 15, 12
- Glycine, serine, alanine, and threonine metabolism: 15, 15
- Ubiquinone and other terpenoid-quinone biosynthesis: 14, 9
- NAD metabolism: 14, 15
- Pyruvate metabolism: 13, 11
- Aminosugar metabolism: 12, 16
- Pyrimidine catabolism: 12, 9
- Pentose phosphate pathway: 12, 15
- CoA synthesis: 11, 9
- Purine synthesis: 11, 10
- Arginine and proline metabolism: 10, 9
- Vitamin B6 metabolism: 10, 10
- Phenylalanine metabolism: 10, 11
- Reactions with no subsystem: 9, 13
- Propanoate metabolism: 8, 9
- Vitamin B12 metabolism: 8, 2
- Alanine and aspartate metabolism: 8, 10
- Terpenoid backbone biosynthesis: 8, 1
- Lysine metabolism: 7, 4
- Pentose and glucuronate interconversions: 7, 8
- Fructose and mannose metabolism: 7, 8
- Heme synthesis: 7, 6
- Purine catabolism: 7, 5
- Biotin metabolism: 6, 7
- Galactose metabolism: 6, 10
- Glutamate metabolism: 6, 5
- Sulfur metabolism: 5, 7
- Plant polysaccharide degradation: 5, 2
- Urea cycle: 4, 3
- Nucleotide salvage pathway: 4, 3
- Cholesterol metabolism: 4, 2
- Squalene and cholesterol synthesis: 4, 5
- Tyrosine metabolism: 4, 4
- Thiamine metabolism: 4, 3
- Tetrahydrobiopterin metabolism: 3, 2
- Others: 3, 3
- Histidine metabolism: 3, 4
- Unassigned: 3, 2
- Tryptophan metabolism: 3, 1
- Aminobenzoate degradation: 2, 2
- beta-Alanine metabolism: 2, 2
- Fatty acid oxidation: 2, 7
- Glutathione metabolism: 2, 3
- Ascorbate and aldarate metabolism: 2, 2
- Nucleotide sugar metabolism: 2, 2
- tRNA Charging: 2, 2
- Miscellaneous: 2, 1
- Nitrogen metabolism: 2, 4
- Selenoamino acid metabolism: 2, 2
- ROS detoxification: 2, 3
- Butanoate metabolism: 1, 1
- Biosynthesis of siderophore group nonribosomal peptides: 1, 1
- O-Glycan degradation: 1, 1
- Oxidative phosphorylation: 1, 0

Biomass reaction biomass266: 0.0030965 10-Formyltetrahydrofolate + 0.0030965 2-Demethylmenaquinone 8 + 0.0030965 5-Methyltetrahydrofolate + 0.0030965 acyl carrier protein + 0.025011 Peptidoglycan polymer (n subunits) + 0.0030965 Adenosylcobalamin + 0.42793 L-alanine + 0.0030965 S-Adenosyl-L-methionine + 0.2467 L-argininium(1+) + 0.20083 L-asparagine + 0.20083 L-aspartate(1-) + 40.1102 ATP + 0.0030965 calcium(2+) + 0.0030965 Chloride + 0.010648 cardiolipin (tetraoctadecanoyl, n-C18:0) + 0.010648 cardiolipin (14-methyl-hexadecanoyl, anteiso-C17) + 0.010648 cardiolipin (15-methyl-hexadecanoyl, iso-C17) + 0.0030965 Coenzyme A + 0.0030965 Co2+ + 0.025011 core oligosaccharide lipid A + 0.084104 CTP + 0.0030965 Cu2+ + 0.076146 L-cysteine + 0.019359 dATP + 0.012686 dCTP + 0.012686 dGTP + DNA replication + 0.019359 dTTP + 0.0030965 Flavin adenine dinucleotide oxidized + 0.0030965 Fe2+ + 0.0030965 Fe3+ + 0.21909 L-glutamine + 0.21909 L-glutamate(1-) + 0.50987 Glycine + 0.0030965 Reduced glutathione + 0.13541 GTP + 35.5403 Water + 0.079264 L-histidine + 0.2418 L-isoleucine + 0.0030965 potassium + 0.37539 L-leucine + 0.28544 L-lysinium(1+) + 0.1278 L-methionine + 0.0030965 magnesium + 0.0030965 Mn2+ + 0.0030965 Menaquinone 8 + 0.0030965 Nicotinamide adenine dinucleotide + 0.0030965 Nicotinamide adenine dinucleotide phosphate + 0.010648 phosphatidylethanolamine (dioctadecanoyl, n-C18:0) + 0.010648 Phosphatidylethanolamine (14-methyl-hexadecanoyl, anteiso-C17) + 0.010648 Phosphatidylethanolamine (15-methyl-hexadecanoyl, iso-C17) + 0.010648 Phosphatidylglycerol (dioctadecanoyl, n-C18:0) + 0.010648 Phosphatidylglycerol (14-methyl-hexadecanoyl, anteiso-C17) + 0.010648 Phosphatidylglycerol (15-methyl-hexadecanoyl, iso-C17) + 0.15452 L-phenylalanine + 0.0030965 Protoheme + 0.18435 L-proline + Protein biosynthesis + 0.0030965 Putrescine + 0.0030965 Pyridoxal 5-phosphate + 0.0030965 Ubiquinone-8 + 0.0030965 Riboflavin + RNA transcription + 0.17946 L-serine + 0.0030965 Siroheme + 0.0030965 sulfate + 0.0030965 Spermidine + 0.0030965 5,6,7,8-Tetrahydrofolate + 0.0030965 Thiamine diphosphate + 0.21107 L-threonine + 0.047202 L-tryptophan + 0.12068 L-tyrosine + 0.025011 Undecaprenyl diphosphate + 0.090832 UTP + 0.35223 L-valine + 0.0030965 Zinc => 0.025011 Peptidoglycan polymer (n-1 subunits) + 40 ADP + 0.0030965 apoprotein + Produced biomass + 0.0030965 Cobinamide + 0.0030965 5,6-Dimethylbenzimidazole + 40 proton + 39.9969 hydrogenphosphate + 0.48461 Diphosphate